One subsystem of Path2Models BMID000000141760, a genome-scale metabolic model of Escherichia coli (strain ATCC 8739 / DSM 1576 / Crooks): 14 reactions and 24 genes.
The model assigns no subsystems; reactions are grouped by the KEGG pathway of their KEGG reaction, so a group may be only a fragment of its pathway. Arrows are two-way because the pipeline did not curate directions.

- 2 H(+) + 3 H2O + 3 NADP(+) + hydrogen selenide <=> 5 H(+) + selenous acid + 3 NADPH in the intracellular. Hydrogen selenide:NADP+ oxidoreductase (EC 1.8.1.2, 1.8.1.9), encoded by EcolC_2708.
- selenic acid + AH2 <=> selenous acid + H2O + an oxidized electron acceptor in the intracellular. selenite:reduced acceptor oxidoreductase (EC 1.97.1.9), encoded by EcolC_0827 or EcolC_0828 or EcolC_0830 or EcolC_2042 or EcolC_2043.
- H(+) + selenous acid + 4 glutathione <=> glutathione disulfide(2-) + 3 H2O + selenodiglutathione(2-) in the intracellular. R09367, no gene assigned.
- H(+) + L-alanine zwitterion + an oxidized electron acceptor + hydrogen selenide <=> AH2 + L-selenocysteine zwitterion in the intracellular. L-selenocysteine selenide-lyase (L-alanine-forming) (EC 4.4.1.16), encoded by EcolC_1951 or MetaCyc_GI3G_1994_MONOMER.
- H(+) + O-phosphonato-L-homoserine(2-) + L-selenocysteine zwitterion <=> H(+) + L-selenocystathionine + phosphate in the intracellular. O-phosphorylhomoserine:selenocysteine Se-(3-amino-3-carboxypropyl)transferase (EC 2.5.1.-, 2.5.1.48), encoded by EcolC_4076.
- H(+) + L-selenocystathionine + succinate(2-) <=> L-selenocysteine zwitterion + O-succinyl-L-homoserinate(1-) in the intracellular. O4-succinyl-L-homoserine:L-selenocysteine Se-(3-amino-3-carboxypropyl)transferase (EC 2.5.1.48), encoded by EcolC_4076.
- 2 H(+) + NH4(+) + pyruvate + selenohomocysteine <=> 2 H(+) + L-selenocystathionine + H2O in the intracellular. Selenocystathionine L-homocysteine-lyase (deaminating) (EC 4.4.1.8), encoded by EcolC_0688 or EcolC_2008 or MetaCyc_GI3G_701_MONOMER.
- H2O + ATP + hydrogen selenide <=> H(+) + selenophosphate + AMP + phosphate in the intracellular. ATP:selenide, water phosphotransferase (EC 2.7.9.3), encoded by EcolC_1868 or MetaCyc_GI3G_1911_MONOMER.
- H(+) + phosphate + L-selenocysteinyl-tRNA(Sec) <=> selenophosphate + L-seryl-tRNA(Sec) in the intracellular. selenophosphate:L-seryl-tRNASec selenium transferase (EC 2.9.1.1), encoded by EcolC_0122 or MetaCyc_GI3G_122_MONOMER.
- 2 H(+) + selenic acid + ATP <=> 2 H(+) + diphosphate(3-) + adenosine 5'-phosphoselenate in the intracellular. ATP:selenate adenylyltransferase (EC 2.7.7.4), encoded by EcolC_0960 or EcolC_0961 or MetaCyc_GI3G_981_MONOMER or MetaCyc_GI3G_982_MONOMER.
- diphosphate(3-) + AMP + Sem-tRNA(Met) <=> L-selenomethionine + ATP + tRNA(Met) in the intracellular. Selenomethionine:tRNAMet ligase (AMP-forming) (EC 6.1.1.10), encoded by EcolC_1533.
- 5 H(+) + L-selenomethionine + tetrahydropteroyltri-L-glutamate(4-) <=> 5 H(+) + selenohomocysteine + 5-methyltetrahydropteroyltri-L-glutamate(4-) in the intracellular. 5-methyltetrahydropteroyltri-L-glutamate:L-selenohomocysteine Se-methyltransferase (EC 2.1.1.13, 2.1.1.14), encoded by EcolC_4011 or EcolC_4179 or MetaCyc_GI3G_4286_MONOMER.
- H2O + Se-methyl-L-selenocysteine zwitterion <=> NH4(+) + pyruvate + methylselenol in the intracellular. Se-methyl-L-selenocysteine methaneselenol-lyase (deaminating; pyruvate-forming) (EC 4.4.1.16), encoded by EcolC_1951.
- 2 H2O + 2 NADP(+) + methylselenol <=> 2 H(+) + Methylselenic acid + 2 NADPH in the intracellular. methaneselenol:NADP+ oxidoreductase (EC 1.8.1.9), encoded by EcolC_2708.

Genes: EcolC_2708, EcolC_1868, MetaCyc_GI3G_1911_MONOMER, EcolC_1533, EcolC_0827, EcolC_0828, EcolC_0830, EcolC_2042, EcolC_2043, EcolC_4076, EcolC_1951, MetaCyc_GI3G_1994_MONOMER, EcolC_0960, EcolC_0961, MetaCyc_GI3G_981_MONOMER, MetaCyc_GI3G_982_MONOMER, EcolC_0122, MetaCyc_GI3G_122_MONOMER, EcolC_0688, EcolC_2008, MetaCyc_GI3G_701_MONOMER, EcolC_4011, EcolC_4179, MetaCyc_GI3G_4286_MONOMER

Subsystem: Selenocompound metabolism